A KEGG organism pathway
Organism: Pseudomonas aeruginosa PA1R (Prokaryotes > Bacteria > other Gammaproteobacteria > Pseudomonas)
Genes are placed on KEGG's reference pathway by orthology. The organism may not use every step.

[Reaction sequence 1 (genes listed for only part of it)]
1. D-Fructose 6-phosphate + D-Glyceraldehyde 3-phosphate <=> D-Erythrose 4-phosphate + D-Xylulose 5-phosphate (R01067, EC 2.2.1.1). Catalysed by transketolase: PA1R_gp4059.
2. D-Erythrose 4-phosphate + D-Fructose 6-phosphate <=> Sedoheptulose 7-phosphate + D-Glyceraldehyde 3-phosphate. Sedoheptulose 7-phosphate + D-Glyceraldehyde 3-phosphate <=> D-Erythrose 4-phosphate + D-Fructose 6-phosphate (R08575, EC 2.2.1.2). Catalysed by transaldolase: PA1R_gp0618.
3. Sedoheptulose 7-phosphate + D-Glyceraldehyde 3-phosphate <=> D-Ribose 5-phosphate + D-Xylulose 5-phosphate (R01641, EC 2.2.1.1). Catalysed by transketolase: PA1R_gp4059.
4. D-Xylulose 5-phosphate <=> D-Ribulose 5-phosphate. D-Ribulose 5-phosphate <=> D-Xylulose 5-phosphate (R01529, EC 5.1.3.1). Catalysed by ribulose-phosphate 3-epimerase: PA1R_gp4118.
5. D-Ribulose 5-phosphate <=> D-Ribose 5-phosphate. Reaction R01056. No gene is listed for this step.

[Reaction sequence 2]
1. beta-D-Glucose 6-phosphate => D-Glucono-1,5-lactone 6-phosphate. beta-D-Glucose 6-phosphate + NADP+ <=> D-Glucono-1,5-lactone 6-phosphate + NADPH + H+ (R02736, EC 1.1.1.363, 1.1.1.49). Catalysed by glucose-6-phosphate 1-dehydrogenase: PA1R_gp1014, PA1R_gp3373.
2. D-Glucono-1,5-lactone 6-phosphate => 6-Phospho-D-gluconate. D-Glucono-1,5-lactone 6-phosphate + H2O <=> 6-Phospho-D-gluconate (R02035, EC 3.1.1.31). Catalysed by 6-phosphogluconolactonase: PA1R_gp1013; 6-phosphogluconolactonase: PA1R_gp2095.
3. 6-Phospho-D-gluconate => 2-Dehydro-3-deoxy-6-phospho-D-gluconate. 6-Phospho-D-gluconate <=> 2-Dehydro-3-deoxy-6-phospho-D-gluconate + H2O (R02036, EC 4.2.1.12). Catalysed by phosphogluconate dehydratase: PA1R_gp1025.
4. 2-Dehydro-3-deoxy-6-phospho-D-gluconate <=> D-Glyceraldehyde 3-phosphate + Pyruvate (R05605, EC 4.1.2.14). Catalysed by 2-dehydro-3-deoxyphosphogluconate aldolase / (4S)-4-hydroxy-2-oxoglutarate aldolase: PA1R_gp0970, PA1R_gp1012.

[Reaction sequence 3 (genes listed for only part of it)]
1. beta-D-Glucose 6-phosphate => D-Glucono-1,5-lactone 6-phosphate. Reaction R02736 (PA1R_gp1014, PA1R_gp3373), as in step 1 of reaction sequence 2. Alternatively: beta-D-Glucose 6-phosphate + NAD+ <=> D-Glucono-1,5-lactone 6-phosphate + NADH + H+ (R10907, EC 1.1.1.363). Catalysed by glucose-6-phosphate 1-dehydrogenase: PA1R_gp1014, PA1R_gp3373.
2. D-Glucono-1,5-lactone 6-phosphate => 6-Phospho-D-gluconate. Reaction R02035 (PA1R_gp1013, PA1R_gp2095), as in step 2 of reaction sequence 2.
3. 6-Phospho-D-gluconate => D-Ribulose 5-phosphate. Reaction R01528 or R10221. No gene is listed for this step.
4. D-Ribulose 5-phosphate <=> D-Xylulose 5-phosphate. Reaction R01529 (PA1R_gp4118), as in step 4 of reaction sequence 1.
5. From the product of step 3: D-Ribulose 5-phosphate <=> D-Ribose 5-phosphate. Reaction R01056. No gene is listed for this step.
6. D-Ribose 5-phosphate + D-Xylulose 5-phosphate <=> Sedoheptulose 7-phosphate + D-Glyceraldehyde 3-phosphate. Reaction R01641 (PA1R_gp4059), as in step 3 of reaction sequence 1.
7. Sedoheptulose 7-phosphate + D-Glyceraldehyde 3-phosphate <=> D-Erythrose 4-phosphate + D-Fructose 6-phosphate. Reaction R08575 (PA1R_gp0618), as in step 2 of reaction sequence 1.
8. D-Erythrose 4-phosphate + D-Xylulose 5-phosphate <=> D-Fructose 6-phosphate + D-Glyceraldehyde 3-phosphate. Reaction R01067 (PA1R_gp4059), as in step 1 of reaction sequence 1.
9. D-Fructose 6-phosphate <=> alpha-D-Glucose 6-phosphate. alpha-D-Glucose 6-phosphate <=> D-Fructose 6-phosphate (R13199, EC 5.3.1.9). Catalysed by glucose-6-phosphate isomerase: PA1R_gp2648.
10. alpha-D-Glucose 6-phosphate <=> beta-D-Glucose 6-phosphate (R02739, EC 5.3.1.9). Catalysed by glucose-6-phosphate isomerase: PA1R_gp2648.

[Further reactions]
D-Fructose 1,6-bisphosphate <=> D-Glyceraldehyde 3-phosphate. D-Fructose 1,6-bisphosphate <=> Glycerone phosphate + D-Glyceraldehyde 3-phosphate (R01068, EC 4.1.2.13). Catalysed by fructose-bisphosphate aldolase, class II: PA1R_gp4065.
D-Ribose 5-phosphate <=> 5-Phospho-alpha-D-ribose 1-diphosphate. ATP + D-Ribose 5-phosphate <=> AMP + 5-Phospho-alpha-D-ribose 1-diphosphate (R01049, EC 2.7.6.1). Catalysed by ribose-phosphate pyrophosphokinase: PA1R_gp2579.
6-Phospho-D-gluconate => 6-Phospho-2-dehydro-D-gluconate. 6-Phospho-D-gluconate + NAD+ <=> 6-Phospho-2-dehydro-D-gluconate + NADH + H+ (R02032, EC 1.1.1.43). Catalysed by phosphogluconate 2-dehydrogenase: PA1R_gp0064.
6-Phospho-D-gluconate => 6-Phospho-2-dehydro-D-gluconate. 6-Phospho-D-gluconate + NADP+ <=> 6-Phospho-2-dehydro-D-gluconate + NADPH + H+ (R02034, EC 1.1.1.43). Catalysed by phosphogluconate 2-dehydrogenase: PA1R_gp0064.
D-Glyceraldehyde 3-phosphate => 3-Phospho-D-glycerate. D-Glyceraldehyde 3-phosphate + NADP+ + H2O <=> 3-Phospho-D-glycerate + NADPH + H+ (R01058, EC 1.2.1.9). Catalysed by glyceraldehyde-3-phosphate dehydrogenase (NADP+): PA1R_gp0122.
D-Fructose 1,6-bisphosphate => D-Fructose 6-phosphate. D-Fructose 1,6-bisphosphate + H2O <=> D-Fructose 6-phosphate + Orthophosphate (R00762, EC 3.1.3.11). Catalysed by fructose-1,6-bisphosphatase I: PA1R_gp3037.
alpha-D-Glucose 6-phosphate <=> beta-D-Fructose 6-phosphate (R02740, EC 5.3.1.9). Catalysed by glucose-6-phosphate isomerase: PA1R_gp2648.
D-Gluconic acid => 6-Phospho-D-gluconate. ATP + D-Gluconic acid <=> ADP + 6-Phospho-D-gluconate (R01737, EC 2.7.1.12). Catalysed by gluconokinase: PA1R_gp0120.
D-Gluconic acid <=> 2-Keto-D-gluconic acid. D-Gluconic acid + NADP+ <=> 2-Keto-D-gluconic acid + NADPH + H+ (R01739, EC 1.1.1.215). Catalysed by glyoxylate/hydroxypyruvate/2-ketogluconate reductase: PA1R_gp1787.
2-Keto-D-gluconic acid => 6-Phospho-2-dehydro-D-gluconate. ATP + 2-Keto-D-gluconic acid <=> ADP + 6-Phospho-2-dehydro-D-gluconate (R02658, EC 2.7.1.13). Catalysed by dehydrogluconokinase: PA1R_gp0062.
D-Gluconic acid => 2-Keto-D-gluconic acid. D-Gluconic acid + FAD <=> 2-Keto-D-gluconic acid + FADH2 (R01741, EC 1.1.99.3). Catalysed by gluconate 2-dehydrogenase alpha chain: PA1R_gp0066; gluconate 2-dehydrogenase gamma chain: PA1R_gp0065; gluconate 2-dehydrogenase (acceptor) , cytochrome c subunit: PA1R_gp0067.
D-Glycerate => 2-Phospho-D-glycerate. D-Glycerate + ATP <=> 2-Phospho-D-glycerate + ADP (R08572, EC 2.7.1.165). Catalysed by glycerate 2-kinase: PA1R_gp5081.
alpha-D-Ribose 1-phosphate <=> D-Ribose 5-phosphate (R01057, EC 5.4.2.2). Catalysed by phosphomannomutase / phosphoglucomutase: PA1R_gp3253.
2-Amino-2-deoxy-D-gluconate => 2-Dehydro-3-deoxy-D-gluconate. 2-Amino-2-deoxy-D-gluconate <=> 2-Dehydro-3-deoxy-D-gluconate + Ammonia (R01544, EC 4.3.1.9). Catalysed by glucosaminate ammonia-lyase: PA1R_gp4371.
D-Glucose => D-Glucono-1,5-lactone. D-Glucose + Ubiquinone <=> D-Glucono-1,5-lactone + Ubiquinol (R06620, EC 1.1.5.2). Catalysed by quinoprotein glucose dehydrogenase: PA1R_gp0091.
D-Ribose 1,5-bisphosphate => 5-Phospho-alpha-D-ribose 1-diphosphate. D-Ribose 1,5-bisphosphate + ATP <=> 5-Phospho-alpha-D-ribose 1-diphosphate + ADP (R06836, EC 2.7.4.23). Catalysed by ribose 1,5-bisphosphokinase: ATP-binding protein PhnN (PA1R_gp1212).

[Other genes on the map]
PA1R_gp3840: Ribose 5-phosphate isomerase

This pathway is Pentose phosphate pathway - Pseudomonas aeruginosa PA1R.
KEGG pathway paer00030
Class: Metabolism > Carbohydrate metabolism

[Modules complete in this genome]
PRPP biosynthesis, ribose-5P => PRPP (M00005)
Pentose phosphate pathway, non-oxidative phase, fructose-6P => ribose-5P (M00007)
Entner-Doudoroff pathway, glucose-6P => glyceraldehyde-3P + pyruvate (M00008)
